One subsystem of SRR9220645.asm1 (Gibbons-Lab/2021_microbiome_course_data), a genome-scale metabolic model of an organism or community that the file does not name: 198 reactions and 128 genes (part 1 of 2).
The model file names no subsystems; reactions are grouped by the subsystem or pathway that their identifiers have in BiGG, VMH, KEGG or MetaCyc, so a group may be only a fragment of its pathway.

reaction | equation | compartment | EC | gene rule | PMID
1,2 diacylglycerol transport via flipping (periplasm to cytoplasm, n-C12:0) | 1,2-Diacyl-sn-glycerol (didodecanoyl, n-C12:0) [periplasm] -> 1,2-Diacyl-sn-glycerol (didodecanoyl, n-C12:0) [cytosol] | several | - | - | -
1,2 diacylglycerol transport via flipping (periplasm to cytoplasm, n-C14:0) | 1,2-Diacyl-sn-glycerol (ditetradecanoyl, n-C14:0) [periplasm] -> 1,2-Diacyl-sn-glycerol (ditetradecanoyl, n-C14:0) [cytosol] | several | - | - | -
1,2 diacylglycerol transport via flipping (periplasm to cytoplasm, n-C14:1) | 1,2-Diacyl-sn-glycerol (ditetradec-7-enoyl, n-C14:1) [periplasm] -> 1,2-Diacyl-sn-glycerol (ditetradec-7-enoyl, n-C14:1) [cytosol] | several | - | - | -
1,2 diacylglycerol transport via flipping (periplasm to cytoplasm, n-C16:0) | 1,2-Diacyl-sn-glycerol (dihexadecanoyl, n-C16:0) [periplasm] -> 1,2-Diacyl-sn-glycerol (dihexadecanoyl, n-C16:0) [cytosol] | several | - | - | -
1,2 diacylglycerol transport via flipping (periplasm to cytoplasm, n-C16:1) | 1,2-Diacyl-sn-glycerol (dihexadec-9-enoyl, n-C16:1) [periplasm] -> 1,2-Diacyl-sn-glycerol (dihexadec-9-enoyl, n-C16:1) [cytosol] | several | - | - | -
1,2 diacylglycerol transport via flipping (periplasm to cytoplasm, n-C18:0) | 1,2-Diacyl-sn-glycerol (dioctadecanoyl, n-C18:0) [periplasm] -> 1,2-Diacyl-sn-glycerol (dioctadecanoyl, n-C18:0) [cytosol] | several | - | - | -
1,2 diacylglycerol transport via flipping (periplasm to cytoplasm, n-C18:1) | 1,2-Diacyl-sn-glycerol (dioctadec-11-enoyl, n-C18:1) [periplasm] -> 1,2-Diacyl-sn-glycerol (dioctadec-11-enoyl, n-C18:1) [cytosol] | several | - | - | -
(R)-Propane-1,2-diol facilitated transport (periplasm) | (R)-Propane-1,2-diol [periplasm] <-> (R)-Propane-1,2-diol [cytosol] | several | - | k141_219_76 | -
(S)-Propane-1,2-diol facilitated transport (periplasm) | (S)-Propane-1,2-diol [periplasm] <-> (S)-Propane-1,2-diol [cytosol] | several | - | k141_219_76 | -
2 5 diketo D gluconate transport via proton symport  reversible  periplasm | 2,5-diketo-D-gluconate [periplasm] + H+ [periplasm] -> 2,5-diketo-D-gluconate [cytosol] + H+ [cytosol] | several | - | - | -
2-Acyl-sn-glycero-3-phosphatidate (n-C14:1) transporter via facilitated diffusion (periplasm) | 2-tetradec-7-enoyl-sn-glycerol 3-phosphate [periplasm] -> 2-tetradec-7-enoyl-sn-glycerol 3-phosphate [cytosol] | several | - | - | -
2-Acyl-sn-glycero-3-phosphatidate (n-C16:1) transporter via facilitated diffusion (periplasm) | 2-hexadec-9-enoyl-sn-glycerol 3-phosphate [periplasm] -> 2-hexadec-9-enoyl-sn-glycerol 3-phosphate [cytosol] | several | - | - | -
2-Acyl-sn-glycero-3-phosphoethanolamine (n-C14:1) transporter via facilitated diffusion (periplasm) | 2-Acyl-sn-glycero-3-phosphoethanolamine (n-C14:1) [periplasm] -> 2-Acyl-sn-glycero-3-phosphoethanolamine (n-C14:1) [cytosol] | several | - | - | -
2-Acyl-sn-glycero-3-phosphoethanolamine (n-C16:1) transporter via facilitated diffusion (periplasm) | 2-Acyl-sn-glycero-3-phosphoethanolamine (n-C16:1) [periplasm] -> 2-Acyl-sn-glycero-3-phosphoethanolamine (n-C16:1) [cytosol] | several | - | - | -
2-Acyl-sn-glycero-3-phosphoglycerol (n-C14:1) transporter via facilitated diffusion (periplasm) | 2-Acyl-sn-glycero-3-phosphoglycerol (n-C14:1) [periplasm] -> 2-Acyl-sn-glycero-3-phosphoglycerol (n-C14:1) [cytosol] | several | - | - | -
2-Acyl-sn-glycero-3-phosphoglycerol (n-C16:1) transporter via facilitated diffusion (periplasm) | 2-Acyl-sn-glycero-3-phosphoglycerol (n-C16:1) [periplasm] -> 2-Acyl-sn-glycero-3-phosphoglycerol (n-C16:1) [cytosol] | several | - | - | -
2 ketogluconate transporter | 2-Dehydro-D-gluconate [periplasm] + H+ [periplasm] -> 2-Dehydro-D-gluconate [cytosol] + H+ [cytosol] | several | - | - | -
3,4DHBZ1t LPAREN pp RPAREN | 3,4-Dihydroxybenzoate [periplasm] + H+ [periplasm] -> 3,4-Dihydroxybenzoate [cytosol] + H+ [cytosol] | several | - | k141_14_5 | -
P-aminobenzoyl glutamate:H+ symporter | 4-aminobenzoyl-glutamate [periplasm] + H+ [periplasm] -> 4-aminobenzoyl-glutamate [cytosol] + H+ [cytosol] | several | - | k141_29_28 | -
4 Oxopentanoate transport via Na symport | 4 Oxopentanoate [periplasm] + Sodium [periplasm] -> 4 Oxopentanoate [cytosol] + Sodium [cytosol] | several | - | - | -
N-Acetyl-D-glucosamine transport via PEP:Pyr PTS  (periplasm) | N-Acetyl-D-glucosamine [periplasm] + Phosphoenolpyruvate [cytosol] -> N-Acetyl-D-glucosamine 6-phosphate [cytosol] + Pyruvate [cytosol] | several | - | (k141_136_54 and k141_98_37) or (k141_136_53 and k141_136_54 and k141_212_43) or (k141_136_53 and k141_136_54 and k141_98_37) or (k141_136_54 and k141_212_43 and k141_43_54) or (k141_136_53 and k141_136_54 and k141_212_43 and k141_43_54) | -
N-acetyl-D-mannosamine transport via PTS  (periplasm) | N-Acetyl-D-mannosamine [periplasm] + Phosphoenolpyruvate [cytosol] -> N-Acetyl-D-mannosamine 6-phosphate [cytosol] + Pyruvate [cytosol] | several | - | (k141_136_54 and k141_182_10 and k141_182_9 and k141_206_25) or (k141_136_53 and k141_136_54 and k141_182_10 and k141_182_9 and k141_206_25) | -
N-acetylmuramate transport via PEP:Pyr PTS (periplasm) | N-Acetylmuramate [periplasm] + Phosphoenolpyruvate [cytosol] -> N-acetylmuramate 6-phosphate [cytosol] + Pyruvate [cytosol] | several | - | (k141_136_53 and k141_136_54) or (k141_136_53 and k141_136_54 and k141_142_8) or (k141_136_53 and k141_136_54 and k141_142_8 and k141_43_54) | -
Adenine transport via proton symport (reversible) (periplasm) | Adenine [periplasm] + H+ [periplasm] -> Adenine [cytosol] + H+ [cytosol] | several | - | k141_144_75 or k141_155_11 | -
Adenosine transport in via proton symport (periplasm) | Adenosine [periplasm] + H+ [periplasm] -> Adenosine [cytosol] + H+ [cytosol] | several | - | k141_128_32 | -
D-alanyl-D-alanine (DalaDala) transport via ABC system (periplasm) | D-Alanyl-D-alanine [periplasm] + ATP [cytosol] + H2O [cytosol] -> ADP [cytosol] + D-Alanyl-D-alanine [cytosol] + H+ [cytosol] + Phosphate [cytosol] | several | - | k141_188_34 or (k141_188_34 and k141_209_35) or (k141_209_35 and k141_210_42) or (k141_209_34 and k141_209_35 and k141_209_36) or (k141_209_33 and k141_209_34 and k141_209_35 and k141_210_42) or (k141_209_31 and k141_209_33 and k141_209_34 and k141_209_35 and k141_210_42) | -
L-alanine transport via ABC system (periplasm) | L-Alanine [periplasm] + ATP [cytosol] + H2O [cytosol] -> ADP [cytosol] + L-Alanine [cytosol] + H+ [cytosol] + Phosphate [cytosol] | several | - | k141_137_4 and k141_137_5 and k141_137_6 and k141_137_7 | -
L-alanine transport in via proton symport (periplasm) | L-Alanine [periplasm] + H+ [periplasm] -> L-Alanine [cytosol] + H+ [cytosol] | several | - | k141_218_16 or k141_78_19 or k141_98_56 | -
Arbutin transport via PEP:Pyr PTS (periplasm) | Arbutin [periplasm] + Phosphoenolpyruvate [cytosol] -> Arbutin 6-phosphate [cytosol] + Pyruvate [cytosol] | several | - | (k141_136_53 and k141_136_54 and k141_212_34) or (k141_136_53 and k141_136_54 and k141_43_57) or (k141_136_53 and k141_136_54 and k141_44_16) | -
L-arginine transport via ABC system (periplasm) | L-Arginine [periplasm] + ATP [cytosol] + H2O [cytosol] -> ADP [cytosol] + L-Arginine [cytosol] + H+ [cytosol] + Phosphate [cytosol] | several | 3.6.3.21 | k141_209_25 or k141_78_26 or (k141_136_34 and k141_68_17) or (k141_136_35 and k141_68_16) or (k141_209_23 and k141_209_25) or (k141_78_26 and k141_98_66) or (k141_78_27 and k141_98_64) or (k141_209_23 and k141_209_25 and k141_78_38) | -
Arginine/ornithine antiporter (periplasm) | L-Arginine [periplasm] + Ornithine [cytosol] <-> L-Arginine [cytosol] + Ornithine [periplasm] | several | - | k141_142_10 | -
Ornithine transport via ABC system (periplasm) | ATP [cytosol] + H2O [cytosol] + Ornithine [periplasm] -> ADP [cytosol] + H+ [cytosol] + Ornithine [cytosol] + Phosphate [cytosol] | several | 3.6.3.21 | k141_78_26 or (k141_78_26 and k141_98_66) or (k141_78_27 and k141_98_64) or (k141_136_35 and k141_202_16 and k141_209_25 and k141_78_27) | -
L lysine transport in via proton symport  periplasm | L-Arginine [periplasm] + H+ [periplasm] -> L-Arginine [cytosol] + H+ [cytosol] | several | - | k141_84_8 | -
L-aspartate transport via ABC system (periplasm) | L-Aspartate [periplasm] + ATP [cytosol] + H2O [cytosol] -> ADP [cytosol] + L-Aspartate [cytosol] + H+ [cytosol] + Phosphate [cytosol] | several | 3.6.3.21 | (k141_136_34 and k141_98_65) or (k141_136_35 and k141_68_16) or (k141_98_63 and k141_98_65) or (k141_98_63 and k141_98_65 and k141_98_66) | -
L-aspartate uptake via facillitated diffusion | L-Aspartate [periplasm] <-> L-Aspartate [cytosol] | several | - | k141_206_17 | -
L-aspartate transport in via proton symport (periplasm) | L-Aspartate [periplasm] + H+ [periplasm] -> L-Aspartate [cytosol] + H+ [cytosol] | several | - | k141_15_5 | -
Beta-alanine transport in via proton symport (periplasm) | Beta-Alanine [periplasm] + H+ [periplasm] -> Beta-Alanine [cytosol] + H+ [cytosol] | several | - | k141_218_16 or k141_78_19 | -
Bicarbonate transport via ABC system (periplasm) | ATP [cytosol] + H2O [cytosol] + Bicarbonate [periplasm] -> ADP [cytosol] + H+ [cytosol] + Bicarbonate [cytosol] + Phosphate [cytosol] | several | - | k141_127_13 | -
Calcium transport via ABC system (periplasm) | ATP [cytosol] + Calcium [periplasm] + H2O [cytosol] -> ADP [cytosol] + Calcium [cytosol] + H+ [cytosol] + Phosphate [cytosol] | several | 3.6.3.8 | k141_212_9 or k141_30_16 or k141_32_2 | -
Cellobiose transport via PEPPyr PTS | Cellobiose [extracellular space] + Phosphoenolpyruvate [cytosol] -> 6-Phospho-beta-D-glucosyl-(1,4)-D-glucose [cytosol] + Pyruvate [cytosol] | several | - | (k141_136_53 and k141_136_54) or (k141_136_53 and k141_136_54 and k141_44_16) or (k141_136_53 and k141_136_54 and k141_92_18) or (k141_136_53 and k141_32_46 and k141_43_14) or (k141_136_53 and k141_136_54 and k141_32_23 and k141_92_18) or (k141_136_53 and k141_136_54 and k141_188_11 and k141_32_22 and k141_32_23) or (k141_136_53 and k141_136_54 and k141_188_9 and k141_30_21 and k141_32_22) or (k141_136_53 and k141_136_54 and k141_188_9 and k141_32_22 and k141_92_18) | -
L-Cysteinylglycine (Cys-Gly) transport via ABC system (periplasm) | ATP [cytosol] + Cys Gly [periplasm] + H2O [cytosol] -> ADP [cytosol] + Cys Gly [cytosol] + H+ [cytosol] + Phosphate [cytosol] | several | - | (k141_209_35 and k141_210_42) or (k141_209_34 and k141_209_35 and k141_209_36) or (k141_209_33 and k141_209_34 and k141_209_35 and k141_210_42) or (k141_209_31 and k141_209_33 and k141_209_34 and k141_209_35 and k141_210_42) | -
Chitobiose transport via PEP:Pyr PTS (periplasm) | N,N'-diacetylchitobiose [periplasm] + Phosphoenolpyruvate [cytosol] -> Diacetylchitobiose-6-phosphate [cytosol] + Pyruvate [cytosol] | several | - | k141_136_53 or (k141_136_53 and k141_136_54 and k141_188_11 and k141_32_22 and k141_32_23) | -
Citrate transport via sodium symport periplasm | Citrate [periplasm] + 2 Sodium [periplasm] -> Citrate [cytosol] + 2 Sodium [cytosol] | several | - | k141_158_39 | -
Citrate proton symport periplasm | Citrate [periplasm] + H+ [periplasm] -> Citrate [cytosol] + H+ [cytosol] | several | - | k141_44_36 | -
Chloramphenicol transport via diffusion  periplasm to cytosol | Chloramphenicol [periplasm] -> Chloramphenicol [cytosol] | several | - | - | -
CO2 transporter via diffusion (periplasm) | CO2 [periplasm] <-> CO2 [cytosol] | several | - | none (spontaneous) | -
L-carnitine transport via ABC system (periplasm) | ATP [cytosol] + L-Carnitine [periplasm] + H2O [cytosol] -> ADP [cytosol] + L-Carnitine [cytosol] + H+ [cytosol] + Phosphate [cytosol] | several | - | (k141_219_70 and k141_219_71) or (k141_82_3 and k141_82_4) | -
L-carnitine outward transport (H+ antiport) | L-Carnitine [periplasm] + H+ [periplasm] -> L-Carnitine [cytosol] + H+ [cytosol] | several | - | k141_212_40 | -
Crotonobetaine transport via ABC system (periplasm) | ATP [cytosol] + Crotonobetaine [periplasm] + H2O [cytosol] -> ADP [cytosol] + Crotonobetaine [cytosol] + H+ [cytosol] + Phosphate [cytosol] | several | - | k141_219_70 and k141_219_71 | -
Cronobetaine outward transport (H+ antiport) | Crotonobetaine [periplasm] + H+ [periplasm] <-> Crotonobetaine [cytosol] + H+ [cytosol] | several | - | k141_212_40 | -
Copper transport via ABC system (periplasm) | ATP [cytosol] + Copper [periplasm] + H2O [cytosol] -> ADP [cytosol] + Copper [cytosol] + H+ [cytosol] + Phosphate [cytosol] | several | 3.6.3.4 | k141_18_20 or (k141_61_17 and k141_61_18) | -
Cytidine transport in via proton symport (periplasm) | Cytidine [periplasm] + H+ [periplasm] -> Cytidine [cytosol] + H+ [cytosol] | several | - | k141_128_32 | -
Deoxyadenosine transport in via proton symport (periplasm) | Deoxyadenosine [periplasm] + H+ [periplasm] -> Deoxyadenosine [cytosol] + H+ [cytosol] | several | - | k141_128_32 | -
D-alanine transport via ABC peptide transporter | D-Alanine [periplasm] + ATP [cytosol] + H2O [cytosol] -> ADP [cytosol] + D-Alanine [cytosol] + H+ [cytosol] + Phosphate [cytosol] | several | - | k141_137_3 and k141_137_4 and k141_137_6 and k141_137_7 | -
D-alanine transport in via proton symport (periplasm) | D-Alanine [periplasm] + H+ [periplasm] -> D-Alanine [cytosol] + H+ [cytosol] | several | - | k141_218_16 or k141_78_19 | -
Deoxycytidine transport in via proton symport (periplasm) | Deoxycytidine [periplasm] + H+ [periplasm] -> Deoxycytidine [cytosol] + H+ [cytosol] | several | - | k141_128_32 | -
D-serine transport in via proton symport (periplasm) | H+ [periplasm] + D-Serine [periplasm] -> H+ [cytosol] + D-Serine [cytosol] | several | - | k141_218_16 or k141_78_19 | -
Deoxyuridine transport in via proton symport (periplasm) | Deoxyuridine [periplasm] + H+ [periplasm] -> Deoxyuridine [cytosol] + H+ [cytosol] | several | - | k141_128_32 | -
Ethanolamine transport in via proton symport | Ethanolamine [periplasm] + H+ [periplasm] -> Ethanolamine [cytosol] + H+ [cytosol] | several | - | k141_84_8 | -
Fatty-acid--CoA ligase (butanoate transport via vectoral Co-A coupling) | ATP [cytosol] + Butyrate (n-C4:0) [periplasm] + CoA [cytosol] + H+ [periplasm] -> AMP [cytosol] + Butanoyl-CoA [cytosol] + H+ [cytosol] + Diphosphate [cytosol] | several | - | k141_206_5 | -
Fatty-acid--CoA ligase (isovalerate transport via vectoral Co-A coupling) | 3-Methylbutanoic acid [periplasm] + ATP [cytosol] + CoA [cytosol] + H+ [periplasm] -> AMP [cytosol] + H+ [cytosol] + Isovaleryl-CoA [cytosol] + Diphosphate [cytosol] | several | - | k141_206_5 | -
Formaldehyde transport via diffusion (periplasm) | Formaldehyde [periplasm] <-> Formaldehyde [cytosol] | several | - | none (spontaneous) | -
Iron (II) transport via ABC system (GTP) (periplasm) | Fe2+ [periplasm] + GTP [cytosol] + H2O [cytosol] -> Fe2+ [cytosol] + GDP [cytosol] + H+ [cytosol] + Phosphate [cytosol] | several | - | k141_219_67 | -
Iron (III) transport via ABC system (GTP) (periplasm) | Iron (Fe3+) [periplasm] + GTP [cytosol] + H2O [cytosol] -> Iron (Fe3+) [cytosol] + GDP [cytosol] + H+ [cytosol] + Phosphate [cytosol] | several | - | k141_219_67 | -
Enterochelin transport2 via ABC system periplasm | ATP [cytosol] + Enterochelin [cytosol] + H2O [cytosol] -> ADP [cytosol] + Enterochelin [periplasm] + H+ [cytosol] + Phosphate [cytosol] | several | - | k141_43_47 | -
Fructose transport via PEP:Pyr PTS (f6p generating) (periplasm) | D-Fructose [periplasm] + Phosphoenolpyruvate [cytosol] -> D-Fructose 6-phosphate [cytosol] + Pyruvate [cytosol] | several | - | (k141_136_54 and k141_182_10 and k141_182_9 and k141_206_25) or (k141_136_53 and k141_136_54 and k141_182_10 and k141_182_9 and k141_206_25) | -
D-fructose transport via PEP:Pyr PTS (periplasm) | D-Fructose [periplasm] + Phosphoenolpyruvate [cytosol] -> D-Fructose 1-phosphate [cytosol] + Pyruvate [cytosol] | several | - | (k141_136_53 and k141_169_15) or (k141_136_54 and k141_169_15) or (k141_136_53 and k141_136_54 and k141_169_15) | -
Fumarate transport via diffusion in (periplasm) | Fumarate [periplasm] <-> Fumarate [cytosol] | several | - | k141_206_17 | -
Sn-glycerol-3-phosphocholine transport via ABC system (periplasm) | ATP [cytosol] + Sn-Glycero-3-phosphocholine [periplasm] + H2O [cytosol] -> ADP [cytosol] + Sn-Glycero-3-phosphocholine [cytosol] + H+ [cytosol] + Phosphate [cytosol] | several | - | (k141_122_1 and k141_127_20) or (k141_122_1 and k141_127_20 and k141_127_21) | -
Sn-glycerol-3-phosphoethanolamine transport via ABC system (periplasm) | ATP [cytosol] + Sn-Glycero-3-phosphoethanolamine [periplasm] + H2O [cytosol] -> ADP [cytosol] + Sn-Glycero-3-phosphoethanolamine [cytosol] + H+ [cytosol] + Phosphate [cytosol] | several | - | (k141_122_1 and k141_127_20) or (k141_122_1 and k141_127_20 and k141_127_21) | -
Sn-glycerol-3-phosphoglycerol transport via ABC system (periplasm) | ATP [cytosol] + Glycerophosphoglycerol [periplasm] + H2O [cytosol] -> ADP [cytosol] + Glycerophosphoglycerol [cytosol] + H+ [cytosol] + Phosphate [cytosol] | several | - | (k141_122_1 and k141_127_20) or (k141_122_1 and k141_127_20 and k141_127_21) | -
Sn-glycerol-3-phosphoethanolamine transport via ABC system (periplasm) | ATP [cytosol] + Sn-Glycero-3-phospho-1-inositol [periplasm] + H2O [cytosol] -> ADP [cytosol] + Sn-Glycero-3-phospho-1-inositol [cytosol] + H+ [cytosol] + Phosphate [cytosol] | several | - | (k141_122_1 and k141_127_20) or (k141_122_1 and k141_127_20 and k141_127_21) | -
Sn-glycerol-3-phosphoserine transport via ABC system (periplasm) | ATP [cytosol] + Glycerophosphoserine [periplasm] + H2O [cytosol] -> ADP [cytosol] + Glycerophosphoserine [cytosol] + H+ [cytosol] + Phosphate [cytosol] | several | - | (k141_122_1 and k141_127_20) or (k141_122_1 and k141_127_20 and k141_127_21) | -
D-galactonate transport via proton symport (periplasm) | D-Galactonate [periplasm] + H+ [periplasm] -> D-Galactonate [cytosol] + H+ [cytosol] | several | - | k141_128_12 | -
D-galactarte transport via proton symport, reversible (periplasm) | D-Galactarate [periplasm] + H+ [periplasm] -> D-Galactarate [cytosol] + H+ [cytosol] | several | - | k141_128_12 | -
D-galactose transport via ABC system (periplasm) | ATP [cytosol] + D-Galactose [periplasm] + H2O [cytosol] -> ADP [cytosol] + D-Galactose [cytosol] + H+ [cytosol] + Phosphate [cytosol] | several | 3.6.3.17 | k141_226_19 | -
D-glucosamine transport via PEP:Pyr PTS (periplasm) | D-Glucosamine [periplasm] + Phosphoenolpyruvate [cytosol] -> D-Glucosamine 6-phosphate [cytosol] + Pyruvate [cytosol] | several | - | (k141_136_54 and k141_182_10 and k141_182_9 and k141_206_25) or (k141_136_53 and k141_136_54 and k141_182_10 and k141_182_9 and k141_206_25) | -
D-glucarate transport via proton symport, reversible (periplasm) | D-Glucarate [periplasm] + H+ [periplasm] -> D-Glucarate [cytosol] + H+ [cytosol] | several | - | k141_128_12 | -
D-glucuronate transport via proton symport, reversible (periplasm) | D-Glucuronate [periplasm] + H+ [periplasm] -> D-Glucuronate [cytosol] + H+ [cytosol] | several | - | k141_128_12 | -
D-glucose transport via ABC system (periplasm) | ATP [cytosol] + D-Glucose [periplasm] + H2O [cytosol] -> ADP [cytosol] + D-Glucose [cytosol] + H+ [cytosol] + Phosphate [cytosol] | several | 3.6.3.17 | k141_226_19 or (k141_122_1 and k141_127_20) | -
D-glucose transport via PEP:Pyr PTS (periplasm) | D-Glucose [periplasm] + Phosphoenolpyruvate [cytosol] -> D-Glucose 6-phosphate [cytosol] + Pyruvate [cytosol] | several | - | (k141_136_53 and k141_136_54) or (k141_136_54 and k141_43_54) or (k141_136_53 and k141_136_54 and k141_212_43) or (k141_136_53 and k141_136_54 and k141_84_63) or (k141_136_54 and k141_212_43 and k141_43_54) or (k141_136_53 and k141_136_54 and k141_212_43 and k141_43_54) or (k141_136_53 and k141_136_54 and k141_43_54 and k141_84_63) or (k141_136_54 and k141_182_10 and k141_182_9 and k141_206_25) or (k141_136_53 and k141_136_54 and k141_182_10 and k141_182_9 and k141_206_25) | -
L-glutamine transport via ABC system (periplasm) | ATP [cytosol] + L-Glutamine [periplasm] + H2O [cytosol] -> ADP [cytosol] + L-Glutamine [cytosol] + H+ [cytosol] + Phosphate [cytosol] | several | 3.6.3.21 | (k141_136_34 and k141_68_17) or (k141_136_34 and k141_68_17 and k141_78_27) or (k141_202_16 and k141_68_17 and k141_78_27) or (k141_202_16 and k141_78_27 and k141_98_64) | -
L-glutamate transport via ABC system (periplasm) | ATP [cytosol] + L-Glutamate [periplasm] + H2O [cytosol] -> ADP [cytosol] + L-Glutamate [cytosol] + H+ [cytosol] + Phosphate [cytosol] | several | 3.6.3.21 | (k141_136_34 and k141_98_65) or (k141_136_35 and k141_68_16) or (k141_98_63 and k141_98_65) or (k141_98_63 and k141_98_65 and k141_98_66) | -
L-glutamate transport via proton symport, reversible (periplasm) | L-Glutamate [periplasm] + H+ [periplasm] -> L-Glutamate [cytosol] + H+ [cytosol] | several | - | k141_15_5 or k141_98_64 | -
Na+/glutamate symport (periplasm) | L-Glutamate [periplasm] + Sodium [periplasm] -> L-Glutamate [cytosol] + Sodium [cytosol] | several | - | k141_98_64 | -
Glyceraldehyde facilitated diffusion (periplasm) | D-Glyceraldehyde [periplasm] <-> D-Glyceraldehyde [cytosol] | several | - | k141_98_4 | -
Sn-Glycerol 2-phosphate transport via ABC system (periplasm) | ATP [cytosol] + Glycerol 2-phosphate [periplasm] + H2O [cytosol] -> ADP [cytosol] + Glycerol 2-phosphate [cytosol] + H+ [cytosol] + Phosphate [cytosol] | several | - | k141_122_1 and k141_127_20 | -
Sn-Glycerol 3-phosphate transport via ABC system (periplasm) | ATP [cytosol] + Glycerol 3-phosphate [periplasm] + H2O [cytosol] -> ADP [cytosol] + Glycerol 3-phosphate [cytosol] + H+ [cytosol] + Phosphate [cytosol] | several | 3.6.3.20 | (k141_122_1 and k141_127_20) or (k141_122_1 and k141_127_20 and k141_127_21) | -
D-glycerate transport via proton symport, reversible (periplasm) | (R)-Glycerate [periplasm] + H+ [periplasm] -> (R)-Glycerate [cytosol] + H+ [cytosol] | several | - | k141_128_12 | -
Glycerol transport via channel (periplasm) | Glycerol [cytosol] <-> Glycerol [periplasm] | several | - | k141_98_4 (can also be spontaneous) | -
Guanine transport in via proton symport (periplasm) | Guanine [periplasm] + H+ [periplasm] -> Guanine [cytosol] + H+ [cytosol] | several | - | k141_144_75 or k141_155_11 | -
Guanine transport via diffusion (periplasm) | Guanine [periplasm] <-> Guanine [cytosol] | several | - | k141_144_75 or k141_155_11 | -
Bicarbonate transport (Na/HCO3 cotransport periplasme) | Bicarbonate [periplasm] + Sodium [periplasm] -> Bicarbonate [cytosol] + Sodium [cytosol] | several | - | k141_206_17 | -
H2O transport via diffusion (periplasm) | H2O [periplasm] <-> H2O [cytosol] | several | - | k141_219_76 (can also be spontaneous) | -
Mercury  Hg2  transport via diffusion  periplasm to cytoplasm | Mercury charged 2 [periplasm] -> Mercury charged 2 [cytosol] | several | - | - | -
L-histidine transport via ABC system (periplasm) | ATP [cytosol] + H2O [cytosol] + L-Histidine [periplasm] -> ADP [cytosol] + H+ [cytosol] + L-Histidine [cytosol] + Phosphate [cytosol] | several | 3.6.3.21 | k141_78_26 or (k141_136_35 and k141_68_16) or (k141_78_26 and k141_98_66) or (k141_137_4 and k141_137_5 and k141_137_6 and k141_137_7) | -
L-histidine reversible transport via proton symport (periplasm) | H+ [periplasm] + L-Histidine [periplasm] -> H+ [cytosol] + L-Histidine [cytosol] | several | - | k141_218_16 or k141_78_19 | -
Hypoxanthine transport in via proton symport (periplasm) | H+ [periplasm] + Hypoxanthine [periplasm] -> H+ [cytosol] + Hypoxanthine [cytosol] | several | - | k141_155_11 | -
Hypoxanthine transport (periplasm) | Hypoxanthine [periplasm] <-> Hypoxanthine [cytosol] | several | - | k141_155_11 | -
Isocitrate transport in via proton symport | H+ [periplasm] + Isocitrate [periplasm] -> H+ [cytosol] + Isocitrate [cytosol] | several | - | k141_44_36 | -
Inosine transport in via proton symport (periplasm) | H+ [periplasm] + Inosine [periplasm] -> H+ [cytosol] + Inosine [cytosol] | several | - | k141_128_32 | -
L-alanyl-L-glutamate transport in via proton symport (periplasm) | L-alanine-L-glutamate [periplasm] + H+ [periplasm] -> L-alanine-L-glutamate [cytosol] + H+ [cytosol] | several | - | k141_98_56 | -
Lactose transport via proton aniport (periplasm) | H+ [periplasm] + Lactose [cytosol] -> H+ [cytosol] + Lactose [periplasm] | several | - | k141_212_39 or k141_218_7 | -
L-lysine transport via ABC system (periplasm) | ATP [cytosol] + H2O [cytosol] + L-Lysine [periplasm] -> ADP [cytosol] + H+ [cytosol] + L-Lysine [cytosol] + Phosphate [cytosol] | several | 3.6.3.21 | k141_78_26 or (k141_136_34 and k141_68_17) or (k141_136_35 and k141_68_16) or (k141_78_26 and k141_98_66) or (k141_78_27 and k141_98_64) or (k141_136_35 and k141_202_16 and k141_209_25 and k141_78_27) | -

Subsystem: Transport, Inner Membrane